Model Exported from COBRA Toolbox (emilpaulitz/PCM): MetaCyc:neoxanthin biosynthesis
Organism: an organism or community that the file does not name
6 reactions and 2 genes.

1. violaxanthin-neoxanthin isomerase (epoxide-opening), EC 5.3.99.9
   Violaxanthin + 0.447474 prot_standard -> neoxanthin  (chloroplast)
   Rhea 10128, 10129; KEGG R06948; MetaNetX MNXR145778

2. violaxanthin-neoxanthin isomerase (epoxide-opening) (reversible), EC 5.3.99.9
   neoxanthin + 0.447474 prot_standard -> Violaxanthin  (chloroplast)
   Rhea 10128, 10129; KEGG R06948; MetaNetX MNXR145778

3. rxn04758, EC 1.14.15.24
   neoxanthin + 7.73132 prot_G01194 -> 9'-cis-Neoxanthin  (chloroplast)
   Genes: ATTul_0_4G33090
   KEGG R06949; MetaNetX MNXR110672

4. R06949 (reversible), EC 1.14.15.24
   9'-cis-Neoxanthin + 7.73132 prot_G01194 -> neoxanthin  (chloroplast)
   Genes: ATTul_0_4G33090
   KEGG R06949; MetaNetX MNXR110672

5. rxn04758, EC 1.14.15.24
   neoxanthin + 0.413343 prot_G01337 -> 9'-cis-Neoxanthin  (chloroplast)
   Genes: ATTul_0_5G51110
   KEGG R06949; MetaNetX MNXR110672

6. R06949 (reversible), EC 1.14.15.24
   9'-cis-Neoxanthin + 0.413343 prot_G01337 -> neoxanthin  (chloroplast)
   Genes: ATTul_0_5G51110
   KEGG R06949; MetaNetX MNXR110672